Plant polysaccharide degradation in Escherichia coli DEC12A
Subsystem of AGORA2 Escherichia coli DEC12A, a genome-scale metabolic model of Escherichia coli DEC12A, version 2.01. It holds 7 reactions and 7 genes.

reaction | equation | compartment | EC | gene rule | PMID
ABGAFT: UDP-apiose:apigenin 7-O-beta-D-glucoside 2-O-beta-D-apiofuranosyltransferase | Apigenin 7-O-beta-D-glucoside + UDP-apiose <=> Apigenin 7-O-[beta-D-apiosyl-(1->2)-beta-D-glucoside] + H+ + UDP | cytosol | - | BE86_RS22310 | -
ARABPT: ATP:L-arabinose 1-phosphotransferase | L-arabinose + ATP <=> ADP + beta-L-Arabinose 1-phosphate | cytosol | - | BE86_RS04040 or WP_000144076.1 | -
GALS3: a-galactosidase (melibiose) | H2O + Melibiose => D-Galactose + D-glucose | cytosol | 3.2.1.22 | BE86_RS02620 | -
STYSGH: a-galactosidase (stachyose) | H2O + Stachyose <=> D-Galactose + Raffinose | cytosol | 3.2.1.22 | BE86_RS02620 | -
RAFGH: Raffinose galactohydrolase | H2O + Raffinose => D-Galactose + Sucrose | cytosol | 3.2.1.22 | BE86_RS02620 | -
SUCR: sucrose hydrolyzing enzyme | H2O + Sucrose => D-Fructose + D-glucose | cytosol | 3.2.1.26 | WP_000648992.1 or BE86_RS20805 | -
VCNH: Vicianin hydrolase | Benzaldehyde cyanohydrin + Vicianose <=> H2O + (R)-Vicianin | cytosol | - | BE86_RS05175 | -